# Methane metabolism - Streptococcus pneumoniae ATCC 700669 (serotype 23F ST81 lineage)
KEGG pathway sne00680
Organism: Streptococcus pneumoniae ATCC 700669 (serotype 23F ST81 lineage) (Prokaryotes > Bacteria > Bacilli > Streptococcus)
Derived from the reference map by orthology, which does not show that the pathway is active here.
Class: Metabolism > Energy metabolism

[Formaldehyde assimilation, ribulose monophosphate pathway (module M00345, partly present)]
1) D-Ribulose 5-phosphate + Formaldehyde => D-arabino-Hex-3-ulose 6-phosphate. Reaction R05338. No gene is listed for this step.
2) D-arabino-Hex-3-ulose 6-phosphate => D-Fructose 6-phosphate. Reaction R05339. No gene is listed for this step.
3) D-Fructose 6-phosphate => D-Fructose 1,6-bisphosphate. ATP + D-Fructose 6-phosphate <=> ADP + D-Fructose 1,6-bisphosphate (R00756, EC 2.7.1.11). Catalysed by 6-phosphofructokinase 1: pfk (SPN23F08180).
4) D-Fructose 1,6-bisphosphate <=> D-Glyceraldehyde 3-phosphate. D-Fructose 1,6-bisphosphate <=> Glycerone phosphate + D-Glyceraldehyde 3-phosphate (R01068, EC 4.1.2.13). Catalysed by fructose-bisphosphate aldolase, class II: fba (SPN23F05450).

[Further reactions]
Glycine => L-Serine. 5,10-Methylenetetrahydrofolate + Glycine + H2O <=> Tetrahydrofolate + L-Serine (R00945, EC 2.1.2.1). Catalysed by glycine hydroxymethyltransferase: glyA (SPN23F09470).
2-Phospho-D-glycerate <=> Phosphoenolpyruvate. 2-Phospho-D-glycerate <=> Phosphoenolpyruvate + H2O (R00658, EC 4.2.1.11). Catalysed by enolase 1/2/3: eno (SPN23F10490).
Phosphoenolpyruvate => Oxaloacetate. Orthophosphate + Oxaloacetate <=> H2O + Phosphoenolpyruvate + CO2 (R00345, EC 4.1.1.31). Catalysed by phosphoenolpyruvate carboxylase: ppc (SPN23F09890).
Acetate <=> Acetyl phosphate. ATP + Acetate <=> ADP + Acetyl phosphate (R00315, EC 2.7.2.1). Catalysed by acetate kinase: ackA (SPN23F20660).
Acetyl phosphate <=> Acetyl-CoA. Acetyl-CoA + Orthophosphate <=> CoA + Acetyl phosphate (R00230, EC 2.3.1.8). Catalysed by phosphate acetyltransferase: pta (SPN23F10200).
L-Serine => 5,10-Methylenetetrahydromethanopterin. L-Serine + 5,6,7,8-Tetrahydromethanopterin <=> 5,10-Methylenetetrahydromethanopterin + Glycine + H2O (R09099, EC 2.1.2.1). Catalysed by glycine hydroxymethyltransferase: glyA.
2-Phospho-D-glycerate <=> 3-Phospho-D-glycerate (R01518, EC 5.4.2.11). Catalysed by 2,3-bisphosphoglycerate-dependent phosphoglycerate mutase: gpmA (SPN23F16570).
